Thiamine metabolism - Nocardioides sp. WV_118_6
KEGG pathway nocw00730
Organism: Nocardioides sp. WV_118_6 (Prokaryotes > Bacteria > Actinomycetota > Nocardioides)
Projected from a reference pathway through KEGG orthologs, so not all of it need apply to this organism.
Only part of this genome's gene assignments is listed here.
Class: Metabolism > Metabolism of cofactors and vitamins

[Reactions]
* Aminoimidazole ribotide => 4-Amino-2-methyl-5-(phosphooxymethyl)pyrimidine. Aminoimidazole ribotide + S-Adenosyl-L-methionine <=> 4-Amino-2-methyl-5-(phosphooxymethyl)pyrimidine + 5'-Deoxyadenosine + L-Methionine + Formate + CO (R03472, EC 4.1.99.17). Catalysed by phosphomethylpyrimidine synthase: thiC (ABFU82_26375).
* Thiamin monophosphate => Thiamine. Thiamin monophosphate + H2O <=> Thiamine + Orthophosphate (R02135, EC 3.1.3.1, 3.1.3.100). Catalysed by alkaline phosphatase: ABFU82_13760; ribosome biogenesis GTPase / thiamine phosphate phosphatase: rsgA (ABFU82_03130).
* Thiamin diphosphate => Thiamin monophosphate. Thiamin diphosphate + H2O <=> Thiamin monophosphate + Orthophosphate (R00615, EC 3.6.1.-). Catalysed by ribosome biogenesis GTPase / thiamine phosphate phosphatase: rsgA.
* D-Glyceraldehyde 3-phosphate + Pyruvate => 1-Deoxy-D-xylulose 5-phosphate. Pyruvate + D-Glyceraldehyde 3-phosphate <=> 1-Deoxy-D-xylulose 5-phosphate + CO2 (R05636, EC 2.2.1.7). Catalysed by 1-deoxy-D-xylulose-5-phosphate synthase: dxs (ABFU82_05190).
